SRR22360818_bin.16 (ParkinsonLab/Chicken_microbiome): formaldehyde oxidation I
Organism: an organism or community that the file does not name
4 reactions and 1 gene.

reaction | equation | compartment | EC | gene rule | PMID
rxn00558_c0: D-glucose-6-phosphate aldose-ketose-isomerase | D-glucose-6-phosphate ⇌ D-fructose-6-phosphate | cytosol | 5.3.1.9 | k141_8349_11478_12320 | -
rxn02380_c0: beta-D-Glucose 6-phosphate ketol-isomerase | beta-D-Glucose 6-phosphate ⇌ D-fructose-6-phosphate | cytosol | 5.3.1.9 | k141_8349_11478_12320 | -
rxn01977_c0: alpha-D-Glucose 6-phosphate ketol-isomerase | D-glucose-6-phosphate ⇌ beta-D-Glucose 6-phosphate | cytosol | 5.3.1.9 | k141_8349_11478_12320 | -
rxn15364_c0: alpha-D-Glucose 6-phosphate ketol-isomerase | 6-O-phosphonato-alpha-D-glucopyranose ⇌ 6-O-phosphonato-beta-D-fructofuranose | cytosol | 5.3.1.9 | k141_8349_11478_12320 | -